One subsystem of Shewanella_sp_NWS_MAG_00001_testmultiplegenomes (TheMEMOLab/SalmonMicrobialGenomeAtlas_SMGA), a genome-scale metabolic model of an organism or community that the file does not name: 5 reactions and 4 genes.
The model file names no subsystems; reactions are grouped by the subsystem or pathway that their identifiers have in BiGG, VMH, KEGG or MetaCyc, so a group may be only a fragment of its pathway.

- H2O + GTP -> H+ + Formate + 2-Amino-4-hydroxy-6-(erythro-1,2,3-trihydroxypropyl)dihydropteridine triphosphate in the cytosol. GTP 7 8 8 9 dihydrolase (EC 3.5.4.16), encoded by Shewanella_sp._NWS_MAG_00001__testmultiplegenomes.RAST.CDS.308.
- 1,4-Dihydroxy-2-naphthoate + All-trans-Octaprenyl diphosphate -> Diphosphate + CO2 + 2-Demethylmenaquinol 8 in the cytosol. 1 4 dihydroxy 2 naphthoate octaprenyltransferase (EC 2.5.1.74), encoded by Shewanella_sp._NWS_MAG_00001__testmultiplegenomes.RAST.CDS.2427.
- S-Adenosyl-L-methionine + 2-Demethylmenaquinol 8 <-> H+ + S-Adenosyl-L-homocysteine + Menaquinol 8 in the cytosol. ADOMET DMK METHYLTRANSFER RXNc (EC 2.1.1.163), encoded by Shewanella_sp._NWS_MAG_00001__testmultiplegenomes.RAST.CDS.3198.
- S-Adenosyl-L-methionine + 2-Octaprenyl-3-methyl-5-hydroxy-6-methoxy-1,4-benzoquinol <-> H+ + S-Adenosyl-L-homocysteine + Ubiquinol-8 in the cytosol. 5 demethylubiquinone 8 methyltransferase (EC 2.1.1.64), encoded by Shewanella_sp._NWS_MAG_00001__testmultiplegenomes.RAST.CDS.2978.
- S-Adenosyl-L-methionine + 2-Octaprenyl-6-methoxy-1,4-benzoquinol <-> H+ + S-Adenosyl-L-homocysteine + 2-Octaprenyl-3-methyl-6-methoxy- 1,4-benzoquinol in the cytosol. 2 OCTAPRENYL METHOXY BENZOQ METH RXNc (EC 2.1.1.201), encoded by Shewanella_sp._NWS_MAG_00001__testmultiplegenomes.RAST.CDS.3198.

Genes: Shewanella_sp._NWS_MAG_00001__testmultiplegenomes.RAST.CDS.308, Shewanella_sp._NWS_MAG_00001__testmultiplegenomes.RAST.CDS.3198, Shewanella_sp._NWS_MAG_00001__testmultiplegenomes.RAST.CDS.2427, Shewanella_sp._NWS_MAG_00001__testmultiplegenomes.RAST.CDS.2978

Subsystem: superpathway of chorismate metabolism